Organism: Veillonella atypica ACS-049-V-Sch6
Category: Metabolite Pathway / Metabolic
Propagated by homology from SMP0000942

## Description
The sulfur metabolism pathway starts in three possible ways. The first is the uptake of sulfate through an active transport reaction via a sulfate transport system containing an ATP-binding protein which hydrolyses ATP. Sulfate is converted by the sulfate adenylyltransferase enzymatic complex to adenosine phosphosulfate through the addition of adenine from a molecule of ATP, along with one phosphate group. Adenosine phosphosulfate is further converted to phoaphoadenosine phosphosulfate through an ATP hydrolysis and dehydrogenation reaction by the adenylyl-sulfate kinase. Phoaphoadenosine phosphosulfate is finally dehydrogenated and converted to sulfite by phosphoadenosine phosphosulfate reductase. This reaction requires magnesium, and adenosine 3',5'-diphosphate is the bi-product. A thioredoxin is also oxidized. Sulfite can also be produced from the dehydrogenation of cyanide along with the conversion of thiosulfate to thiocyanate by the thiosulfate sulfurtransferase enzymatic complex. Sulfite next undergoes a series of reactions that lead to the production of pyruvic acid, which is a precursor for pathways such as gluconeogenesis. The first reaction in this series is the conversion of sulfite to hydrogen sulfide through hygrogenation and the deoxygenation of sulfite to form a water molecule. The reaction is catalyzed by the sulfite reductase [NADPH] flavoprotein alpha and beta components. Siroheme, 4Fe-4S, flavin mononucleotide, and FAD function as cofactors or prosthetic groups. Hydrogen sulfide next undergoes dehydrogenation in a reversible reaction to form L-Cysteine and acetic acid, via the cysteine synthase complex and the coenzyme pyridoxal 5'-phosphate. L-Cysteine is dehydrogenated and converted to 2-aminoacrylic acid (a bronsted acid) and hydrogen sulfide(which may be reused) by a larger enzymatic complex composed of cysteine synthase A/B, protein malY, cystathionine-β-lyase, and tryptophanase, along with the coenzyme pyridoxal 5'-phosphate. 2-aminoacrylic acid isomerizes to 2-iminopropanoate, which along with a water molecule and a hydrogen ion is lastly converted to pyruvic acid and ammonium in a spontaneous fashion. The second possible initial starting point for sulfur metabolism is the import of taurine(an alternate sulfur source) into the cytoplasm via the taurine ABC transporter complex. Taurine, oxoglutaric acid, and oxygen are converted to sulfite by the alpha-ketoglutarate-dependent taurine dioxygenase. Carbon dioxide, succinic acid, and aminoacetaldehyde are bi-products of this reaction. Sulfite next enters pyruvic acid synthesis as already described. The third variant of sulfur metabolism starts with the import of an alkyl sulfate, in this case 1-butanesulfonate, into the cytoplasm via an aliphatic sulfonate ABC transporter complex which hydrolyses ATP. 1-butanesulfonate is dehydrogenated and along with oxygen is converted to sulfite and betaine aldehyde by the FMNH2-dependent alkanesulfonate monooxygenase enzyme. Water and flavin mononucleotide(which is used in a subsequent reaction as a prosthetic group) are also produced. Sulfite is next converted to pyruvic acid by the process already described.

Pathway: Sulfur Metabolism (Ethanesulfonate) (SMP0425665)